Pathway: Microbial metabolism in diverse environments - Candidatus Nitrosotenuis cloacae
KEGG pathway tah01120
Organism: Candidatus Nitrosotenuis cloacae (Prokaryotes > Archaea > Nitrososphaerota > Nitrosotenuis)
Derived from the reference map by orthology, which does not show that the pathway is active here.
Class: Pathway map

## F420 biosynthesis, archaea (module M00378, complete in this genome)
Step 1: 5-Amino-6-(1-D-ribitylamino)uracil <=> 5-Amino-5-(4-hydroxybenzyl)-6-(D-ribitylimino)-5,6-dihydrouracil. 5-Amino-6-(1-D-ribitylamino)uracil + L-Tyrosine + S-Adenosyl-L-methionine <=> 5-Amino-5-(4-hydroxybenzyl)-6-(D-ribitylimino)-5,6-dihydrouracil + Iminoglycine + L-Methionine + 5'-Deoxyadenosine (R12161, EC 2.5.1.147). Catalysed by 5-amino-6-(D-ribitylamino)uracil---L-tyrosine 4-hydroxyphenyl transferase: SU86_003155.
Step 2: 5-Amino-5-(4-hydroxybenzyl)-6-(D-ribitylimino)-5,6-dihydrouracil <=> 7,8-Didemethyl-8-hydroxy-5-deazariboflavin. 5-Amino-5-(4-hydroxybenzyl)-6-(D-ribitylimino)-5,6-dihydrouracil + S-Adenosyl-L-methionine <=> 7,8-Didemethyl-8-hydroxy-5-deazariboflavin + Ammonia + L-Methionine + 5'-Deoxyadenosine (R12162, EC 4.3.1.32). Catalysed by 7,8-didemethyl-8-hydroxy-5-deazariboflavin synthase: SU86_003150.
Step 3: New starting compound: (2S)-2-Phospholactate <=> (2S)-Lactyl-2-diphospho-5'-guanosine. (2S)-2-Phospholactate + GTP <=> (2S)-Lactyl-2-diphospho-5'-guanosine + Diphosphate (R09397, EC 2.7.7.68). Catalysed by 2-phospho-L-lactate/phosphoenolpyruvate guanylyltransferase: SU86_003070.
Step 4: (2S)-Lactyl-2-diphospho-5'-guanosine + 7,8-Didemethyl-8-hydroxy-5-deazariboflavin <=> Coenzyme F420-0. 7,8-Didemethyl-8-hydroxy-5-deazariboflavin + (2S)-Lactyl-2-diphospho-5'-guanosine <=> Coenzyme F420-0 + GMP (R09398, EC 2.7.8.28). Catalysed by LPPG:FO 2-phospho-L-lactate transferase: SU86_003065.
Step 5: Coenzyme F420-0 <=> Coenzyme F420-1. Coenzyme F420-0 + GTP + L-Glutamate <=> Coenzyme F420-1 + GDP + Orthophosphate (R09399, EC 6.3.2.31). Catalysed by coenzyme F420-0:L-glutamate ligase / coenzyme F420-1:gamma-L-glutamate ligase: SU86_002855.
Step 6: Coenzyme F420-1 <=> Coenzyme F420. Coenzyme F420-1 + GTP + L-Glutamate <=> Coenzyme F420 + GDP + Orthophosphate (R09400, EC 6.3.2.34). Catalysed by coenzyme F420-0:L-glutamate ligase / coenzyme F420-1:gamma-L-glutamate ligase: SU86_002855.

## Assimilatory sulfate reduction, sulfate => H2S (module M00176, complete in this genome)
Step 1: Sulfate <=> Adenylyl sulfate. ATP + Sulfate <=> Diphosphate + Adenylyl sulfate (R00529, EC 2.7.7.4). Catalysed by sulfate adenylyltransferase: SU86_006480.
Step 2: Adenylyl sulfate <=> 3'-Phosphoadenylyl sulfate. ATP + Adenylyl sulfate <=> ADP + 3'-Phosphoadenylyl sulfate (R00509, EC 2.7.1.25). Catalysed by adenylylsulfate kinase: SU86_006355.
Step 3: 3'-Phosphoadenylyl sulfate <=> Sulfite. Thioredoxin + 3'-Phosphoadenylyl sulfate <=> Thioredoxin disulfide + Sulfite + Adenosine 3',5'-bisphosphate (R02021, EC 1.8.4.8). Catalysed by phosphoadenosine phosphosulfate reductase: SU86_006475.
Step 4: Sulfite <=> Hydrogen sulfide. Hydrogen sulfide + 6 Oxidized ferredoxin + 3 H2O <=> Sulfite + 6 Reduced ferredoxin + 6 H+ (R00859, EC 1.8.7.1). Catalysed by sulfite reductase (ferredoxin): SU86_002800.

## Reductive pentose phosphate cycle (Calvin cycle) (module M00165, partly present)
Step 1: CO2 + D-Ribulose 1,5-bisphosphate <=> 3-Phospho-D-glycerate. Reaction R00024. No gene is listed for this step.
Step 2: 3-Phospho-D-glycerate <=> 3-Phospho-D-glyceroyl phosphate. ATP + 3-Phospho-D-glycerate <=> ADP + 3-Phospho-D-glyceroyl phosphate (R01512, EC 2.7.2.3). Catalysed by phosphoglycerate kinase: SU86_003630.
Step 3: 3-Phospho-D-glyceroyl phosphate <=> D-Glyceraldehyde 3-phosphate. D-Glyceraldehyde 3-phosphate + Orthophosphate + NAD+ <=> 3-Phospho-D-glyceroyl phosphate + NADH + H+ (R01061, EC 1.2.1.59). Catalysed by glyceraldehyde-3-phosphate dehydrogenase (NAD(P)+) (phosphorylating): SU86_001980. Alternatively: D-Glyceraldehyde 3-phosphate + Orthophosphate + NADP+ <=> 3-Phospho-D-glyceroyl phosphate + NADPH + H+ (R01063, EC 1.2.1.59). Catalysed by glyceraldehyde-3-phosphate dehydrogenase (NAD(P)+) (phosphorylating): SU86_001980.
Step 4: D-Glyceraldehyde 3-phosphate <=> Glycerone phosphate (R01015, EC 5.3.1.1). Catalysed by triosephosphate isomerase (TIM): SU86_001320.
Step 5: D-Glyceraldehyde 3-phosphate + Glycerone phosphate <=> D-Fructose 1,6-bisphosphate. D-Fructose 1,6-bisphosphate <=> Glycerone phosphate + D-Glyceraldehyde 3-phosphate (R01068, EC 4.1.2.13). Catalysed by fructose 1,6-bisphosphate aldolase/phosphatase: SU86_001040; fructose-bisphosphate aldolase / 2-amino-3,7-dideoxy-D-threo-hept-6-ulosonate synthase: SU86_003320.
Step 6: D-Fructose 1,6-bisphosphate <=> D-Fructose 6-phosphate. D-Fructose 1,6-bisphosphate + H2O <=> D-Fructose 6-phosphate + Orthophosphate (R00762, EC 3.1.3.11). Catalysed by fructose 1,6-bisphosphate aldolase/phosphatase: SU86_001040.
Step 7: D-Fructose 6-phosphate + D-Glyceraldehyde 3-phosphate <=> D-Erythrose 4-phosphate + D-Xylulose 5-phosphate (R01067, EC 2.2.1.1). Catalysed by transketolase: SU86_008210, SU86_008215.
Step 8: D-Erythrose 4-phosphate + Glycerone phosphate <=> Sedoheptulose 1,7-bisphosphate. Reaction R01829. No gene is listed for this step.
Step 9: From the product of step 7: D-Erythrose 4-phosphate + D-Fructose 6-phosphate <=> Sedoheptulose 7-phosphate + D-Glyceraldehyde 3-phosphate. Sedoheptulose 7-phosphate + D-Glyceraldehyde 3-phosphate <=> D-Erythrose 4-phosphate + D-Fructose 6-phosphate (R08575, EC 2.2.1.2). Catalysed by transaldolase: SU86_008220.
Step 10: From the product of step 8: Sedoheptulose 1,7-bisphosphate <=> Sedoheptulose 7-phosphate. Reaction R01845. No gene is listed for this step.
Step 11: Sedoheptulose 7-phosphate + D-Glyceraldehyde 3-phosphate <=> D-Ribose 5-phosphate + D-Xylulose 5-phosphate (R01641, EC 2.2.1.1). Catalysed by transketolase: SU86_008210, SU86_008215.
Step 12: D-Ribose 5-phosphate <=> D-Ribulose 5-phosphate (R01056, EC 5.3.1.6). Catalysed by ribose 5-phosphate isomerase A: SU86_007765.
Step 13: From the product of step 11: D-Xylulose 5-phosphate <=> D-Ribulose 5-phosphate. Reaction R01529. No gene is listed for this step.
Step 14: D-Ribulose 5-phosphate <=> D-Ribulose 1,5-bisphosphate. Reaction R01523. No gene is listed for this step.

## Reductive citrate cycle (Arnon-Buchanan cycle) (module M00173, partly present)
Step 1: Acetyl-CoA <=> Pyruvate. 2 Reduced ferredoxin + Acetyl-CoA + CO2 + 2 H+ <=> 2 Oxidized ferredoxin + Pyruvate + CoA (R01196, EC 1.2.7.11). Catalysed by 2-oxoglutarate/2-oxoacid ferredoxin oxidoreductase subunit alpha: SU86_003975; 2-oxoglutarate/2-oxoacid ferredoxin oxidoreductase subunit beta: SU86_003970.
Step 2: Pyruvate <=> Phosphoenolpyruvate. ATP + Pyruvate + Orthophosphate <=> AMP + Phosphoenolpyruvate + Diphosphate (R00206, EC 2.7.9.1). Catalysed by pyruvate, orthophosphate dikinase: SU86_001315.
Step 3: Phosphoenolpyruvate <=> Oxaloacetate. Reaction R00345. No gene is listed for this step.
Step 4: Oxaloacetate <=> (S)-Malate. (S)-Malate + NAD+ <=> Oxaloacetate + NADH + H+ (R00342, EC 1.1.1.37). Catalysed by malate dehydrogenase: SU86_004260, SU86_004985.
Step 5: (S)-Malate <=> Fumarate. Reaction R01082. No gene is listed for this step.
Step 6: Fumarate <=> Succinate. Quinone + Succinate <=> Hydroquinone + Fumarate (R02164, EC 1.3.5.1). Catalysed by succinate dehydrogenase flavoprotein subunit: SU86_007960; succinate dehydrogenase iron-sulfur subunit: SU86_007975; succinate dehydrogenase cytochrome b subunit: SU86_007965; succinate dehydrogenase membrane anchor subunit: SU86_007970.
Step 7: Succinate <=> Succinyl-CoA. ATP + Succinate + CoA <=> ADP + Orthophosphate + Succinyl-CoA (R00405, EC 6.2.1.5). Catalysed by succinyl-CoA synthetase alpha subunit: SU86_000380; succinyl-CoA synthetase beta subunit: SU86_000385.
Step 8: Succinyl-CoA <=> 2-Oxoglutarate. 2 Reduced ferredoxin + Succinyl-CoA + CO2 + 2 H+ <=> 2 Oxidized ferredoxin + 2-Oxoglutarate + CoA (R01197, EC 1.2.7.11, 1.2.7.3). Catalysed by 2-oxoglutarate/2-oxoacid ferredoxin oxidoreductase subunit alpha: SU86_003975; 2-oxoglutarate/2-oxoacid ferredoxin oxidoreductase subunit beta: SU86_003970.
Step 9: 2-Oxoglutarate <=> Isocitrate. Reaction R00267. No gene is listed for this step.
Step 10: Isocitrate <=> cis-Aconitate. Isocitrate <=> cis-Aconitate + H2O (R01900, EC 4.2.1.3). Catalysed by aconitate hydratase: SU86_008435.
Step 11: cis-Aconitate <=> Citrate. Citrate <=> cis-Aconitate + H2O (R01325, EC 4.2.1.3). Catalysed by aconitate hydratase: SU86_008435.
Step 12: Citrate <=> (3S)-Citryl-CoA. Reaction R01322. No gene is listed for this step.
Step 13: (3S)-Citryl-CoA <=> Oxaloacetate + Acetyl-CoA. Reaction R00354. No gene is listed for this step.

## Pentose phosphate pathway (Pentose phosphate cycle) (module M00004, partly present)
Step 1: beta-D-Glucose 6-phosphate <=> D-Glucono-1,5-lactone 6-phosphate. Reaction R02736 or R10907. No gene is listed for this step.
Step 2: D-Glucono-1,5-lactone 6-phosphate <=> 6-Phospho-D-gluconate. Reaction R02035. No gene is listed for this step.
Step 3: 6-Phospho-D-gluconate <=> D-Ribulose 5-phosphate. Reaction R01528 or R10221. No gene is listed for this step.
Step 4: D-Ribulose 5-phosphate <=> D-Xylulose 5-phosphate. Reaction R01529. No gene is listed for this step.
Step 5: From the product of step 3: D-Ribulose 5-phosphate <=> D-Ribose 5-phosphate. Reaction R01056 (SU86_007765), as in step 12 of module M00165.
Step 6: D-Ribose 5-phosphate + D-Xylulose 5-phosphate <=> Sedoheptulose 7-phosphate + D-Glyceraldehyde 3-phosphate. Reaction R01641 (SU86_008210, SU86_008215), as in step 11 of module M00165.
Step 7: Sedoheptulose 7-phosphate + D-Glyceraldehyde 3-phosphate <=> D-Erythrose 4-phosphate + D-Fructose 6-phosphate. Reaction R08575 (SU86_008220), as in step 9 of module M00165.
Step 8: D-Erythrose 4-phosphate + D-Xylulose 5-phosphate <=> D-Fructose 6-phosphate + D-Glyceraldehyde 3-phosphate. Reaction R01067 (SU86_008210, SU86_008215), as in step 7 of module M00165.
Step 9: D-Fructose 6-phosphate <=> alpha-D-Glucose 6-phosphate. alpha-D-Glucose 6-phosphate <=> D-Fructose 6-phosphate (R13199, EC 5.3.1.9). Catalysed by glucose/mannose-6-phosphate isomerase: SU86_007140.
Step 10: alpha-D-Glucose 6-phosphate <=> beta-D-Glucose 6-phosphate (R02739, EC 5.3.1.9). Catalysed by glucose/mannose-6-phosphate isomerase: SU86_007140.

## Further reactions
* Acetyl-CoA <=> Malonyl-CoA. ATP + Acetyl-CoA + HCO3- <=> ADP + Orthophosphate + Malonyl-CoA (R00742, EC 6.4.1.2). Catalysed by acetyl-CoA/propionyl-CoA carboxylase: SU86_008035; acetyl-CoA/propionyl-CoA carboxylase: SU86_008030; biotin carboxyl carrier protein: SU86_008040.
* 3-Oxopropanoate <=> 3-Hydroxypropanoate. 3-Hydroxypropanoate + NADP+ <=> 3-Oxopropanoate + NADPH + H+ (R09289, EC 1.1.1.-). Catalysed by malonic semialdehyde reductase: SU86_000610.
* 3-Hydroxypropionyl-CoA <=> Propenoyl-CoA. 3-Hydroxypropionyl-CoA <=> Propenoyl-CoA + H2O (R03045, EC 4.2.1.116). Catalysed by 3-hydroxypropionyl-coenzyme A dehydratase: SU86_009010.
* Propanoyl-CoA <=> (S)-Methylmalonyl-CoA. ATP + Propanoyl-CoA + HCO3- <=> ADP + Orthophosphate + (S)-Methylmalonyl-CoA (R01859, EC 6.4.1.3). Catalysed by acetyl-CoA/propionyl-CoA carboxylase: SU86_008035; acetyl-CoA/propionyl-CoA carboxylase: SU86_008030; biotin carboxyl carrier protein: SU86_008040.
* (S)-Methylmalonyl-CoA <=> (R)-Methylmalonyl-CoA. (R)-Methylmalonyl-CoA <=> (S)-Methylmalonyl-CoA (R02765, EC 5.1.99.1). Catalysed by methylmalonyl-CoA/ethylmalonyl-CoA epimerase: SU86_001295.
* (R)-Methylmalonyl-CoA <=> Succinyl-CoA (R00833, EC 5.4.99.2). Catalysed by methylmalonyl-CoA mutase, N-terminal domain: SU86_001290; methylmalonyl-CoA mutase, C-terminal domain: SU86_001270.
* 4-Hydroxybutyryl-CoA <=> Crotonoyl-CoA. 4-Hydroxybutyryl-CoA <=> Crotonoyl-CoA + H2O (R10782, EC 4.2.1.120). Catalysed by 4-hydroxybutyryl-CoA dehydratase / vinylacetyl-CoA-Delta-isomerase: SU86_007675.
* Crotonoyl-CoA <=> (S)-3-Hydroxybutanoyl-CoA. (S)-3-Hydroxybutanoyl-CoA <=> Crotonoyl-CoA + H2O (R03026, EC 4.2.1.17). Catalysed by enoyl-CoA hydratase / 3-hydroxyacyl-CoA dehydrogenase: SU86_001070.
* (S)-3-Hydroxybutanoyl-CoA <=> Acetoacetyl-CoA. (S)-3-Hydroxybutanoyl-CoA + NAD+ <=> Acetoacetyl-CoA + NADH + H+ (R01975, EC 1.1.1.35). Catalysed by enoyl-CoA hydratase / 3-hydroxyacyl-CoA dehydrogenase: SU86_001070.
* Acetoacetyl-CoA <=> Acetyl-CoA. 2 Acetyl-CoA <=> CoA + Acetoacetyl-CoA (R00238, EC 2.3.1.9). Catalysed by acetyl-CoA C-acetyltransferase: SU86_001935, SU86_005400.
* 2-Hydroxymuconate <=> gamma-Oxalocrotonate (R03966, EC 5.3.2.6). Catalysed by 4-oxalocrotonate tautomerase: SU86_005415.
* 2-Hydroxy-5-methyl-cis,cis-muconate <=> 2-Oxo-5-methyl-cis-muconate (R05389, EC 5.3.2.6). Catalysed by 4-oxalocrotonate tautomerase: SU86_005415.
* (R)-3-Hydroxybutanoyl-CoA <=> Crotonoyl-CoA. (R)-3-Hydroxybutanoyl-CoA <=> Crotonoyl-CoA + H2O (R03027, EC 4.2.1.55). Catalysed by 3-hydroxybutyryl-CoA dehydratase: SU86_006950.
* (2S)-Ethylmalonyl-CoA <=> (2R)-Ethylmalonyl-CoA (R09979, EC 5.1.99.1). Catalysed by methylmalonyl-CoA/ethylmalonyl-CoA epimerase: SU86_001295.
* Oxaloacetate + Acetyl-CoA <=> Citrate. Citrate + CoA <=> Acetyl-CoA + H2O + Oxaloacetate (R00351, EC 2.3.3.1, 2.3.3.5). Catalysed by citrate synthase: SU86_000635.
* (S)-2-Hydroxyglutarate <=> 2-Oxoglutarate. (S)-2-Hydroxyglutarate + Quinone <=> 2-Oxoglutarate + Hydroquinone (R12217, EC 1.1.5.13). Catalysed by (S)-2-hydroxyglutarate dehydrogenase: SU86_003990.
* Glycine <=> L-Serine. 5,10-Methylenetetrahydrofolate + Glycine + H2O <=> Tetrahydrofolate + L-Serine (R00945, EC 2.1.2.1). Catalysed by glycine hydroxymethyltransferase: SU86_006205.
* Hydroxypyruvate <=> D-Glycerate. D-Glycerate + NAD+ <=> Hydroxypyruvate + NADH + H+ (R01388, EC 1.1.1.26). Catalysed by glyoxylate reductase: SU86_003980.
* D-Glycerate <=> 2-Phospho-D-glycerate. D-Glycerate + ATP <=> 2-Phospho-D-glycerate + ADP (R08572, EC 2.7.1.165). Catalysed by glycerate 2-kinase: SU86_000620.
* 2-Phospho-D-glycerate <=> Phosphoenolpyruvate. 2-Phospho-D-glycerate <=> Phosphoenolpyruvate + H2O (R00658, EC 4.2.1.11). Catalysed by enolase 1/2/3: SU86_004375.
* trans-Cinnamate <=> cis-3-(3-Carboxyethenyl)-3,5-cyclohexadiene-1,2-diol. trans-Cinnamate + Oxygen + NADH + H+ <=> cis-3-(3-Carboxyethenyl)-3,5-cyclohexadiene-1,2-diol + NAD+ (R06783, EC 1.14.12.19). Catalysed by 3-phenylpropionate/trans-cinnamate dioxygenase ferredoxin component: SU86_004420.
* 2-Hydroxy-6-ketononatrienedioate <=> 2-Hydroxy-2,4-pentadienoate. 2-Hydroxy-6-ketononatrienedioate + H2O <=> 2-Hydroxy-2,4-pentadienoate + Fumarate (R06789, EC 3.7.1.14). Catalysed by 2-hydroxy-6-oxonona-2,4-dienedioate hydrolase: SU86_001130.
* 5,10-Methylenetetrahydromethanopterin <=> 5-Methyl-5,6,7,8-tetrahydromethanopterin. 5,10-Methylenetetrahydromethanopterin + Reduced coenzyme F420 <=> 5-Methyl-5,6,7,8-tetrahydromethanopterin + Coenzyme F420 (R04464, EC 1.5.98.2). Catalysed by 5,10-methylenetetrahydromethanopterin reductase: SU86_001930.
* 5-Methyl-5,6,7,8-tetrahydromethanopterin + Coenzyme M => 2-(Methylthio)ethanesulfonate. 5-Methyl-5,6,7,8-tetrahydromethanopterin + Coenzyme M + 2 Sodium cation(side 1) <=> 5,6,7,8-Tetrahydromethanopterin + 2-(Methylthio)ethanesulfonate + 2 Sodium cation(side 2) (R04347, EC 7.2.1.4). Catalysed by tetrahydromethanopterin S-methyltransferase subunit A: SU86_006000.
* Acetate <=> Acetyl-CoA. ATP + Acetate + CoA <=> AMP + Diphosphate + Acetyl-CoA (R00235, EC 6.2.1.1). Catalysed by acetyl-CoA synthetase: SU86_002675.
* 10-Formyltetrahydrofolate <=> 5,10-Methenyltetrahydrofolate. 5,10-Methenyltetrahydrofolate + H2O <=> 10-Formyltetrahydrofolate + H+ (R01655, EC 3.5.4.9). Catalysed by methylenetetrahydrofolate dehydrogenase (NADP+) / methenyltetrahydrofolate cyclohydrolase: SU86_000410.
* 5,10-Methenyltetrahydrofolate <=> 5,10-Methylenetetrahydrofolate. 5,10-Methylenetetrahydrofolate + NADP+ <=> 5,10-Methenyltetrahydrofolate + NADPH (R01220, EC 1.5.1.5). Catalysed by methylenetetrahydrofolate dehydrogenase (NADP+) / methenyltetrahydrofolate cyclohydrolase: SU86_000410.
* (2R)-3-Sulfolactate <=> 3-Sulfopyruvate. (2R)-3-Sulfolactate + NAD+ <=> 3-Sulfopyruvate + NADH + H+ (R07136, EC 1.1.1.37). Catalysed by malate dehydrogenase: SU86_004260, SU86_004985.
* L-Aspartate <=> 4-Phospho-L-aspartate. ATP + L-Aspartate <=> ADP + 4-Phospho-L-aspartate (R00480, EC 2.7.2.4). Catalysed by aspartate kinase: SU86_005970, SU86_007465.
* 4-Phospho-L-aspartate <=> L-Aspartate 4-semialdehyde. L-Aspartate 4-semialdehyde + Orthophosphate + NADP+ <=> 4-Phospho-L-aspartate + NADPH + H+ (R02291, EC 1.2.1.11). Catalysed by aspartate-semialdehyde dehydrogenase: SU86_004740.
* Oxaloacetate <=> Phosphoenolpyruvate. ATP + Oxaloacetate <=> ADP + Phosphoenolpyruvate + CO2 (R00341, EC 4.1.1.49). Catalysed by phosphoenolpyruvate carboxykinase (ATP): SU86_004085.
* Ammonia <=> Hydroxylamine. Ammonia + Oxygen + Ubiquinol <=> Hydroxylamine + H2O + Ubiquinone (R00148, EC 1.14.99.39). Catalysed by methane/ammonia monooxygenase subunit B: SU86_008310; methane/ammonia monooxygenase subunit C: SU86_008315.
* Nitrite <=> Nitric oxide. Nitric oxide + H2O + Ferricytochrome c <=> Nitrite + Ferrocytochrome c + H+ (R00783, EC 1.7.2.1). Catalysed by nitrite reductase (NO-forming): SU86_007205, SU86_009190.
* Nitrite <=> Nitric oxide. Nitric oxide + H2O + Oxidized azurin <=> Nitrite + Reduced azurin + H+ (R00785, EC 1.7.2.1). Catalysed by nitrite reductase (NO-forming): SU86_007205, SU86_009190.
* Methane <=> Methanol. Methane + Hydroquinone + Oxygen <=> Methanol + Quinone + H2O (R09518, EC 1.14.18.3). Catalysed by methane monooxygenase subunit A: SU86_008325; methane/ammonia monooxygenase subunit B: SU86_008310; methane/ammonia monooxygenase subunit C: SU86_008315.
* (Z)-But-2-ene-1,2,3-tricarboxylate <=> (2S,3R)-3-Hydroxybutane-1,2,3-tricarboxylate. (2S,3R)-3-Hydroxybutane-1,2,3-tricarboxylate <=> (Z)-But-2-ene-1,2,3-tricarboxylate + H2O (R04425, EC 4.2.1.99). Catalysed by aconitate hydratase A / 2-methylisocitrate dehydratase: SU86_008435.
* Glycolate <=> Glyoxylate. Glycolate + NAD+ <=> Glyoxylate + NADH + H+ (R00717, EC 1.1.1.26). Catalysed by glyoxylate reductase: SU86_003980.
* 3-Hydroxypropionyl-CoA <=> 3-Hydroxypropanoate. 3-Hydroxypropionyl-CoA + Orthophosphate + ADP <=> 3-Hydroxypropanoate + CoA + ATP (R03157, EC 6.2.1.-). Catalysed by 3-hydroxypropionyl-CoA synthetase (ADP-forming): SU86_009005.
* Succinate + 2-Hydroxy-2,4-pentadienoate <=> 2-Hydroxy-6-oxonona-2,4-diene-1,9-dioate. 2-Hydroxy-2,4-pentadienoate + Succinate <=> 2-Hydroxy-6-oxonona-2,4-diene-1,9-dioate + H2O (R02603, EC 3.7.1.14). Catalysed by 2-hydroxy-6-oxonona-2,4-dienedioate hydrolase: SU86_001130.
* Phosphoenolpyruvate <=> Enolpyruvoyl-2-diphospho-5'-guanosine. Phosphoenolpyruvate + GTP <=> Enolpyruvoyl-2-diphospho-5'-guanosine + Diphosphate (R12646, EC 2.7.7.105). Catalysed by 2-phospho-L-lactate/phosphoenolpyruvate guanylyltransferase: SU86_003070.
* Enolpyruvoyl-2-diphospho-5'-guanosine + 7,8-Didemethyl-8-hydroxy-5-deazariboflavin <=> Dehydro coenzyme F420-0. Enolpyruvoyl-2-diphospho-5'-guanosine + 7,8-Didemethyl-8-hydroxy-5-deazariboflavin <=> GMP + Dehydro coenzyme F420-0 (R12648, EC 2.7.8.28). Catalysed by LPPG:FO 2-phospho-L-lactate transferase: SU86_003065.
* 4-Hydroxybutanoic acid <=> 4-Hydroxybutyryl-CoA. 4-Hydroxybutanoic acid + ATP + CoA <=> 4-Hydroxybutyryl-CoA + ADP + Orthophosphate (R10758, EC 6.2.1.56). Catalysed by 4-hydroxybutyrate---CoA ligase (ADP-forming): SU86_007640.
* L-Glutamate <=> 2-Oxoglutarate. L-Glutamate + NAD+ + H2O <=> 2-Oxoglutarate + Ammonia + NADH + H+ (R00243, EC 1.4.1.2). Catalysed by glutamate dehydrogenase: SU86_008990.
* L-Glutamate <=> L-Glutamyl-tRNA(Glu). tRNA(Glu) + L-Glutamate + ATP <=> L-Glutamyl-tRNA(Glu) + Diphosphate + AMP (R05578, EC 6.1.1.17). Catalysed by glutamyl-tRNA synthetase: SU86_004410.
* L-Glutamyl-tRNA(Glu) <=> (S)-4-Amino-5-oxopentanoate. L-Glutamyl-tRNA(Glu) + NADPH + H+ <=> (S)-4-Amino-5-oxopentanoate + tRNA(Glu) + NADP+ (R04109, EC 1.2.1.70). Catalysed by glutamyl-tRNA reductase: SU86_003570.
* (S)-4-Amino-5-oxopentanoate <=> 5-Aminolevulinate. 5-Aminolevulinate <=> (S)-4-Amino-5-oxopentanoate (R02272, EC 5.4.3.8). Catalysed by glutamate-1-semialdehyde 2,1-aminomutase: SU86_001090, SU86_003680.
* 5-Aminolevulinate <=> Porphobilinogen. 2 5-Aminolevulinate <=> Porphobilinogen + 2 H2O (R00036, EC 4.2.1.24). Catalysed by porphobilinogen synthase: SU86_003575.
* Porphobilinogen <=> Hydroxymethylbilane. 4 Porphobilinogen + H2O <=> Hydroxymethylbilane + 4 Ammonia (R00084, EC 2.5.1.61). Catalysed by hydroxymethylbilane synthase: SU86_003675.
* Hydroxymethylbilane <=> Uroporphyrinogen III. Hydroxymethylbilane <=> Uroporphyrinogen III + H2O (R03165, EC 4.2.1.75). Catalysed by uroporphyrinogen-III synthase: SU86_003665.
* Uroporphyrinogen III <=> Precorrin 2. 2 S-Adenosyl-L-methionine + Uroporphyrinogen III <=> 2 S-Adenosyl-L-homocysteine + Precorrin 2 (R03194, EC 2.1.1.107). Catalysed by uroporphyrin-III C-methyltransferase: SU86_003670.
* Isocitrate <=> 2-Oxoglutarate. Isocitrate + NAD+ <=> 2-Oxoglutarate + CO2 + NADH + H+ (R00709, EC 1.1.1.41). Catalysed by isocitrate dehydrogenase (NAD+): SU86_008825.
* 3-Phospho-D-glycerate <=> 3-Phosphonooxypyruvate. 3-Phospho-D-glycerate + NAD+ <=> 3-Phosphonooxypyruvate + NADH + H+ (R01513, EC 1.1.1.95). Catalysed by D-3-phosphoglycerate dehydrogenase / 2-oxoglutarate reductase: SU86_009200.
* D-Ribose 5-phosphate <=> 5-Phospho-alpha-D-ribose 1-diphosphate. ATP + D-Ribose 5-phosphate <=> AMP + 5-Phospho-alpha-D-ribose 1-diphosphate (R01049, EC 2.7.6.1). Catalysed by ribose-phosphate pyrophosphokinase: SU86_006095.
* L-Serine <=> 5,10-Methylenetetrahydromethanopterin. L-Serine + 5,6,7,8-Tetrahydromethanopterin <=> 5,10-Methylenetetrahydromethanopterin + Glycine + H2O (R09099, EC 2.1.2.1). Catalysed by glycine hydroxymethyltransferase: SU86_006205.
* 2-Phospho-D-glycerate <=> 3-Phospho-D-glycerate (R01518, EC 5.4.2.11, 5.4.2.12). Catalysed by 2,3-bisphosphoglycerate-dependent phosphoglycerate mutase: SU86_007185; 2,3-bisphosphoglycerate-independent phosphoglycerate mutase: SU86_003400.
* alpha-D-Glucose 6-phosphate <=> beta-D-Fructose 6-phosphate (R02740, EC 5.3.1.9). Catalysed by glucose/mannose-6-phosphate isomerase: SU86_007140.
* 4-Hydroxybenzoate <=> Phenol. 4-Hydroxybenzoate <=> Phenol + CO2 (R01238, EC 4.1.1.61). Catalysed by flavin prenyltransferase: SU86_002265.
* Links Coenzyme M + 5-Methyl-H4SPT and 2-(Methylthio)ethanesulfonate + Tetrahydrosarcinapterin. 5-Methyl-H4SPT + Coenzyme M + 2 Sodium cation(side 1) <=> Tetrahydrosarcinapterin + 2-(Methylthio)ethanesulfonate + 2 Sodium cation(side 2) (R12291, EC 7.2.1.4). Catalysed by tetrahydromethanopterin S-methyltransferase subunit A: SU86_006000.
* Urea <=> HCO3- + Ammonia. Urea + 2 H2O <=> HCO3- + 2 Ammonia (R13420, EC 3.5.1.5). Catalysed by urease subunit alpha: ureC (SU86_007680); urease subunit beta: SU86_007685; urease subunit gamma: SU86_007620, SU86_007690.
* Ammonia <=> L-Glutamine. ATP + L-Glutamate + Ammonia <=> ADP + Orthophosphate + L-Glutamine (R00253, EC 6.3.1.2). Catalysed by glutamine synthetase: SU86_006190.
* 3'-Phosphoadenylyl sulfate <=> Adenylyl sulfate. 3'-Phosphoadenylyl sulfate + H2O <=> Adenylyl sulfate + Orthophosphate (R00508, EC 3.1.3.7). Catalysed by 3'(2'), 5'-bisphosphate nucleotidase: SU86_006360.
* Hydrogen sulfide <=> Polysulfide. n Hydrogen sulfide + n Quinone <=> Polysulfide + n Hydroquinone (R10152, EC 1.8.5.4). Catalysed by sulfide:quinone oxidoreductase: SU86_006165.
* Thiosulfate <=> Sulfite. Thiosulfate + Cyanide ion <=> Sulfite + Thiocyanate (R01931, EC 2.8.1.1). Catalysed by thiosulfate/3-mercaptopyruvate sulfurtransferase: SU86_002795, SU86_003845, SU86_003860, SU86_005665.
* O-Phospho-L-serine <=> L-Serine. O-Phospho-L-serine + H2O <=> L-Serine + Orthophosphate (R00582, EC 3.1.3.3). Catalysed by phosphoserine phosphatase: SU86_002860.
* Ethanol <=> Acetaldehyde. Ethanol + NAD+ <=> Acetaldehyde + NADH + H+ (R00754, EC 1.1.1.1). Catalysed by alcohol dehydrogenase, propanol-preferring: SU86_000205, SU86_003485.
* D-Fructose 1-phosphate <=> Glycerone phosphate. D-Fructose 1-phosphate <=> Glycerone phosphate + D-Glyceraldehyde (R02568, EC 4.1.2.13). Catalysed by fructose 1,6-bisphosphate aldolase/phosphatase: SU86_001040; fructose-bisphosphate aldolase / 2-amino-3,7-dideoxy-D-threo-hept-6-ulosonate synthase: SU86_003320.
* D-Glucose 1-phosphate <=> alpha-D-Glucose 6-phosphate (R00959, EC 5.4.2.2). Catalysed by phosphomannomutase / phosphoglucomutase: SU86_007800.
* Benzoyl phosphate <=> Benzoate. Benzoyl phosphate + H2O <=> Benzoate + Orthophosphate (R01421, EC 3.6.1.7). Catalysed by acylphosphatase: SU86_006800.
* L-Homoserine <=> O-Phospho-L-homoserine. ATP + L-Homoserine <=> ADP + O-Phospho-L-homoserine (R01771, EC 2.7.1.39). Catalysed by homoserine kinase: SU86_006435.
* O-Phospho-L-homoserine <=> L-Threonine. O-Phospho-L-homoserine + H2O <=> L-Threonine + Orthophosphate (R01466, EC 4.2.3.1). Catalysed by threonine synthase: SU86_001970, SU86_004560.
* L-Homoserine <=> L-Aspartate 4-semialdehyde. L-Homoserine + NAD+ <=> L-Aspartate 4-semialdehyde + NADH + H+ (R01773, EC 1.1.1.3). Catalysed by homoserine dehydrogenase: SU86_002700.
* L-Homoserine <=> L-Aspartate 4-semialdehyde. L-Homoserine + NADP+ <=> L-Aspartate 4-semialdehyde + NADPH + H+ (R01775, EC 1.1.1.3). Catalysed by homoserine dehydrogenase: SU86_002700.
* trans-3-Chloro-2-propene-1-ol <=> trans-3-Chloroallyl aldehyde. trans-3-Chloro-2-propene-1-ol + NAD+ <=> trans-3-Chloroallyl aldehyde + NADH + H+ (R05233, EC 1.1.1.1). Catalysed by alcohol dehydrogenase, propanol-preferring: SU86_000205, SU86_003485.
* cis-3-Chloro-2-propene-1-ol <=> cis-3-Chloroallyl aldehyde. cis-3-Chloro-2-propene-1-ol + NAD+ <=> cis-3-Chloroallyl aldehyde + NADH + H+ (R05234, EC 1.1.1.1). Catalysed by alcohol dehydrogenase, propanol-preferring: SU86_000205, SU86_003485.
* Phenylpropanoate <=> cis-3-(Carboxy-ethyl)-3,5-cyclo-hexadiene-1,2-diol. Phenylpropanoate + Oxygen + NADH + H+ <=> cis-3-(Carboxy-ethyl)-3,5-cyclo-hexadiene-1,2-diol + NAD+ (R06782, EC 1.14.12.19). Catalysed by 3-phenylpropionate/trans-cinnamate dioxygenase ferredoxin component: SU86_004420.
* 1-Hydroxymethylnaphthalene <=> 1-Naphthaldehyde. 1-Hydroxymethylnaphthalene + NAD+ <=> 1-Naphthaldehyde + NADH + H+ (R06917, EC 1.1.1.1). Catalysed by alcohol dehydrogenase, propanol-preferring: SU86_000205, SU86_003485.
* (2-Naphthyl)methanol <=> 2-Naphthaldehyde. (2-Naphthyl)methanol + NAD+ <=> 2-Naphthaldehyde + NADH + H+ (R06927, EC 1.1.1.1). Catalysed by alcohol dehydrogenase, propanol-preferring: SU86_000205, SU86_003485.

## Modules complete in this genome
* F420 biosynthesis, archaea (M00378)
* Assimilatory sulfate reduction, sulfate => H2S (M00176)
